Generated by homology with MetaCyc database (JunGeng/Microbiota-D3): D-galacturonate degradation I
Organism: Faecalibacterium prausnitzii
5 reactions and 6 genes.

- aldehydo-D-galacturonate <=> D-tagaturonate in the system. D-galacturonate isomerase (EC 5.3.1.12), encoded by WP_005931478.1.
- D-altronate + NAD+ <=> D-tagaturonate + NADH + H+ in the system. tagaturonate reductase (EC 1.1.1.58), encoded by WP_005931471.1.
- D-altronate => 2-dehydro-3-deoxy-D-gluconate + H2O in the system. D-altronate dehydratase (EC 4.2.1.7), encoded by WP_005931468.1.
- 2-dehydro-3-deoxy-D-gluconate + ATP => 2-dehydro-3-deoxy-D-gluconate 6-phosphate + ADP + H+ in the system. 2-keto-3-deoxygluconate kinase;2-dehydro-3-deoxygluconokinase;2-keto-3-deoxy-gluconate kinase;2-dehydro-3-deoxy-D-gluconate kinase;2-dehydro-3-deoxygluconate kinase (EC 2.7.1.178, 2.7.1.45), encoded by WP_005931436.1 or WP_035395021.1.
- 2-dehydro-3-deoxy-D-gluconate 6-phosphate => D-glyceraldehyde 3-phosphate + pyruvate in the system. 2-dehydro-3-deoxy-D-gluconate-6-phosphate aldolase;2-keto-3-deoxygluconate 6-phosphate aldolase;2-dehydro-3-deoxy-phosphogluconate aldolase;2-dehydro-3-deoxy-D-gluconate-6-phosphate D-glyceraldehyde-3-phosphate-lyase (pyruvate-forming) (EC 4.1.2.55, 4.1.2.14), encoded by WP_005931434.1.

Genes: WP_005931434.1, WP_005931478.1, WP_005931436.1, WP_035395021.1, WP_005931468.1, WP_005931471.1